Desulfovibrio piger ATCC 29098 (cgj-tang/MAMBO_MCMC_run): Transport, extracellular
Organism: Desulfovibrio piger ATCC 29098
62 reactions and 35 genes.
The model file names no subsystems; reactions are grouped by the subsystem or pathway that their identifiers have in BiGG, VMH, KEGG or MetaCyc, so a group may be only a fragment of its pathway.

- acetaldehyde [extracellular] <-> acetaldehyde [cytosol]. acetaldehyde reversible transport, no gene assigned.
- acetate [extracellular] <-> acetate [cytosol]. acetate transporter, no gene assigned.
- L-alanyl-L-aspartate [extracellular] + ATP [cytosol] + H2O [cytosol] -> ADP [cytosol] + L-alanyl-L-aspartate [cytosol] + H+ [cytosol] + phosphate [cytosol]. L-alanyl-L-aspartate transport via ABC system, encoded by 0000000.0.peg.1194 [g57] or 0000000.0.peg.1905 [g58] or (0000000.0.peg.2076 [g59] and 0000000.0.peg.2077 [g60] and 0000000.0.peg.2078 [g61]) or 0000000.0.peg.309 [g62].
- L-alanyl-L-glutamine [extracellular] + ATP [cytosol] + H2O [cytosol] -> ADP [cytosol] + L-alanyl-L-glutamine [cytosol] + H+ [cytosol] + phosphate [cytosol]. L-alanyl-L-glutamine transport via ABC system, encoded by 0000000.0.peg.1194 [g57] or 0000000.0.peg.1905 [g58] or (0000000.0.peg.2076 [g59] and 0000000.0.peg.2077 [g60] and 0000000.0.peg.2078 [g61]) or 0000000.0.peg.309 [g62].
- L-alanyl-L-glutamate [extracellular] + ATP [cytosol] + H2O [cytosol] -> ADP [cytosol] + L-alanyl-L-glutamate [cytosol] + H+ [cytosol] + phosphate [cytosol]. L-alanyl-L-glutamate transport via ABC system, encoded by 0000000.0.peg.1194 [g57] or 0000000.0.peg.1905 [g58] or (0000000.0.peg.2076 [g59] and 0000000.0.peg.2077 [g60] and 0000000.0.peg.2078 [g61]) or 0000000.0.peg.309 [g62].
- L-alanylglycine [extracellular] + ATP [cytosol] + H2O [cytosol] -> ADP [cytosol] + L-alanylglycine [cytosol] + H+ [cytosol] + phosphate [cytosol]. L-alanylglycine transport via ABC system, encoded by 0000000.0.peg.1194 [g57] or 0000000.0.peg.1905 [g58] or (0000000.0.peg.2076 [g59] and 0000000.0.peg.2077 [g60] and 0000000.0.peg.2078 [g61]) or 0000000.0.peg.309 [g62].
- L-alanyl-L-histidine [extracellular] + ATP [cytosol] + H2O [cytosol] -> ADP [cytosol] + L-alanyl-L-histidine [cytosol] + H+ [cytosol] + phosphate [cytosol]. L-alanyl-L-histidine transport via ABC system, encoded by 0000000.0.peg.1194 [g57] or 0000000.0.peg.1905 [g58] or (0000000.0.peg.2076 [g59] and 0000000.0.peg.2077 [g60] and 0000000.0.peg.2078 [g61]) or 0000000.0.peg.309 [g62].
- L-alanyl-L-leucine [extracellular] + ATP [cytosol] + H2O [cytosol] -> ADP [cytosol] + L-alanyl-L-leucine [cytosol] + H+ [cytosol] + phosphate [cytosol]. L-alanyl-L-leucine transport via ABC system, encoded by 0000000.0.peg.1194 [g57] or 0000000.0.peg.1905 [g58] or (0000000.0.peg.2076 [g59] and 0000000.0.peg.2077 [g60] and 0000000.0.peg.2078 [g61]) or 0000000.0.peg.309 [g62].
- L-alanyl-L-threonine [extracellular] + ATP [cytosol] + H2O [cytosol] -> ADP [cytosol] + L-alanyl-L-threonine [cytosol] + H+ [cytosol] + phosphate [cytosol]. L-alanyl-L-threonine transport via ABC system, encoded by 0000000.0.peg.1194 [g57] or 0000000.0.peg.1905 [g58] or (0000000.0.peg.2076 [g59] and 0000000.0.peg.2077 [g60] and 0000000.0.peg.2078 [g61]) or 0000000.0.peg.309 [g62].
- L-alanine [extracellular] + H+ [extracellular] <-> L-alanine [cytosol] + H+ [cytosol]. L-alanine reversible transport via proton symport, no gene assigned.
- ATP [cytosol] + Cob(I)alamin [extracellular] + H2O [cytosol] -> ADP [cytosol] + Cob(I)alamin [cytosol] + H+ [cytosol] + phosphate [cytosol]. Cob(1)alamin transport via ABC system (EC 3.6.3.33), encoded by 0000000.0.peg.317 [g38] and 0000000.0.peg.318 [g39] and 0000000.0.peg.319 [g40].
- ATP [cytosol] + L-cysteinylglycine [extracellular] + H2O [cytosol] -> ADP [cytosol] + L-cysteinylglycine [cytosol] + H+ [cytosol] + phosphate [cytosol]. L-cysteinylglycine transport via ABC system, encoded by 0000000.0.peg.1194 [g57] or 0000000.0.peg.1905 [g58] or (0000000.0.peg.2076 [g59] and 0000000.0.peg.2077 [g60] and 0000000.0.peg.2078 [g61]) or 0000000.0.peg.309 [g62].
- CO2 [extracellular] <-> CO2 [cytosol]. CO2 transporter via diffusion, no gene assigned.
- L-cysteine [extracellular] + H+ [extracellular] <-> L-cysteine [cytosol] + H+ [cytosol]. L-cysteine reversible transport via proton symport, no gene assigned.
- ATP [cytosol] + Co2+ [extracellular] + H2O [cytosol] -> ADP [cytosol] + Co2+ [cytosol] + H+ [cytosol] + phosphate [cytosol]. Cobalt transport via ABC system, no gene assigned.
- laurate [extracellular] <-> laurate [cytosol]. Fatty acid (dodecanoate) transport via facilitated irreversible diffusion, no gene assigned.
- H+ [extracellular] + (R)-lactate [extracellular] <-> H+ [cytosol] + (R)-lactate [cytosol]. D-lactate transport via proton symport, no gene assigned.
- etha [extracellular] + H+ [extracellular] -> etha [cytosol] + H+ [cytosol]. Ethanolamine transport in via proton symport, no gene assigned.
- ethanol [extracellular] <-> ethanol [cytosol]. ethanol reversible transport (EC 2.8.2.4), no gene assigned.
- Formate [extracellular] + H+ [extracellular] <-> Formate [cytosol] + H+ [cytosol]. formate transport in via proton symport, encoded by 0000000.0.peg.866 [g203].
- ATP [cytosol] + Glycyl-L-asparagine [extracellular] + H2O [cytosol] -> ADP [cytosol] + Glycyl-L-asparagine [cytosol] + H+ [cytosol] + phosphate [cytosol]. Glycyl-L-asparagine transport via ABC system, encoded by 0000000.0.peg.1194 [g57] or 0000000.0.peg.1905 [g58] or (0000000.0.peg.2076 [g59] and 0000000.0.peg.2077 [g60] and 0000000.0.peg.2078 [g61]) or 0000000.0.peg.309 [g62].
- ATP [cytosol] + Glycyl-L-aspartate [extracellular] + H2O [cytosol] -> ADP [cytosol] + Glycyl-L-aspartate [cytosol] + H+ [cytosol] + phosphate [cytosol]. Glycyl-L-aspartate transport via ABC system, encoded by 0000000.0.peg.1194 [g57] or 0000000.0.peg.1905 [g58] or (0000000.0.peg.2076 [g59] and 0000000.0.peg.2077 [g60] and 0000000.0.peg.2078 [g61]) or 0000000.0.peg.309 [g62].
- Glycerol [cytosol] <-> Glycerol [extracellular]. glycerol transport via channel (EC 1.1.3.15), encoded by 0000000.0.peg.440 [g250].
- ATP [cytosol] + Glycyl-L-glutamine [extracellular] + H2O [cytosol] -> ADP [cytosol] + Glycyl-L-glutamine [cytosol] + H+ [cytosol] + phosphate [cytosol]. Glycyl-L-glutamine transport via ABC system, encoded by 0000000.0.peg.1194 [g57] or 0000000.0.peg.1905 [g58] or (0000000.0.peg.2076 [g59] and 0000000.0.peg.2077 [g60] and 0000000.0.peg.2078 [g61]) or 0000000.0.peg.309 [g62].
- ATP [cytosol] + Glycyl-L-glutamate [extracellular] + H2O [cytosol] -> ADP [cytosol] + Glycyl-L-glutamate [cytosol] + H+ [cytosol] + phosphate [cytosol]. Glycyl-L-glutamate transport via ABC system, encoded by 0000000.0.peg.1194 [g57] or 0000000.0.peg.1905 [g58] or (0000000.0.peg.2076 [g59] and 0000000.0.peg.2077 [g60] and 0000000.0.peg.2078 [g61]) or 0000000.0.peg.309 [g62].
- Glycylleucine [extracellular] + H+ [extracellular] -> Glycylleucine [cytosol] + H+ [cytosol]. transport of Glycylleucine by the apical PEPT1 amino acid transporters across the brush border cells of the enterocytes of the intestine and renal cells, encoded by 0000000.0.peg.1194 [g57] or 0000000.0.peg.1905 [g58] or (0000000.0.peg.2076 [g59] and 0000000.0.peg.2077 [g60] and 0000000.0.peg.2078 [g61]) or 0000000.0.peg.309 [g62].
- Glycylleucine + H2O <-> Glycine + L-leucine in the cytosol. hydrolysis of Glycylleucine in the small intestine for cellular uptake (EC 3.4.11.2), encoded by 0000000.0.peg.1507 [g54] or 0000000.0.peg.1525 [g55] or 0000000.0.peg.2037 [g56].
- Glycylproline + H2O <-> Glycine + L-proline in the cytosol. hydrolysis of Prolylglycine in the small intestine for cellular uptake (EC 3.4.13.18), encoded by 0000000.0.peg.1507 [g54] or 0000000.0.peg.1525 [g55] or 0000000.0.peg.2037 [g56].
- Glycine [extracellular] + Sodium [extracellular] <-> Glycine [cytosol] + Sodium [cytosol]. glycine reversible transport via sodium symport, encoded by 0000000.0.peg.279 [g253].
- H+ [extracellular] + L-proline [extracellular] <-> H+ [cytosol] + L-proline [cytosol]. L-proline reversible transport via proton symport, no gene assigned.
- ATP [cytosol] + Glycyl-L-methionine [extracellular] + H2O [cytosol] -> ADP [cytosol] + Glycyl-L-methionine [cytosol] + H+ [cytosol] + phosphate [cytosol]. Glycyl-L-methionine transport via ABC system, encoded by 0000000.0.peg.1194 [g57] or 0000000.0.peg.1905 [g58] or (0000000.0.peg.2076 [g59] and 0000000.0.peg.2077 [g60] and 0000000.0.peg.2078 [g61]) or 0000000.0.peg.309 [g62].
- ATP [cytosol] + Glycylphenylalanine [extracellular] + H2O [cytosol] -> ADP [cytosol] + Glycylphenylalanine [cytosol] + H+ [cytosol] + phosphate [cytosol]. Glycyl-L-phenylalanine transport via ABC system, encoded by 0000000.0.peg.1194 [g57] or 0000000.0.peg.1905 [g58] or (0000000.0.peg.2076 [g59] and 0000000.0.peg.2077 [g60] and 0000000.0.peg.2078 [g61]) or 0000000.0.peg.309 [g62].
- ATP [cytosol] + Glycylproline [extracellular] + H2O [cytosol] -> ADP [cytosol] + Glycylproline [cytosol] + H+ [cytosol] + phosphate [cytosol]. Glycyl-L-proline transport via ABC system, encoded by 0000000.0.peg.1194 [g57] or 0000000.0.peg.1905 [g58] or (0000000.0.peg.2076 [g59] and 0000000.0.peg.2077 [g60] and 0000000.0.peg.2078 [g61]) or 0000000.0.peg.309 [g62].
- Glycine [extracellular] + H+ [extracellular] -> Glycine [cytosol] + H+ [cytosol]. glycine transport in via proton symport, no gene assigned.
- H2O [extracellular] <-> H2O [cytosol]. H2O transport via diffusion, no gene assigned.
- Hydrogen sulfide [extracellular] <-> Hydrogen sulfide [cytosol]. h2s transport (diffusion), no gene assigned.
- Hexadecanoate (n-C16:0) [extracellular] <-> Hexadecanoate (n-C16:0) [cytosol]. fatty acid transport via diffusion, no gene assigned.
- ATP [cytosol] + H2O [cytosol] + Hg2+ [cytosol] -> ADP [cytosol] + H+ [cytosol] + Hg2+ [extracellular] + phosphate [cytosol]. Mercury (Hg+2) ABC transporter, encoded by 0000000.0.peg.1018 [g117] or 0000000.0.peg.1348 [g118] or 0000000.0.peg.1371 [g119] or 0000000.0.peg.1773 [g120].
- Hypoxanthine [extracellular] <-> Hypoxanthine [cytosol]. Hypoxanthine transport, encoded by 0000000.0.peg.1617 [g274].
- H+ [extracellular] + (S)-lactate [extracellular] <-> H+ [cytosol] + (S)-lactate [cytosol]. L-lactate reversible transport via proton symport, encoded by 0000000.0.peg.1810 [g313] or 0000000.0.peg.2186 [g314] or 0000000.0.peg.230 [g315].
- ATP [cytosol] + H2O [cytosol] + L-methionyl-L-alanine [extracellular] -> ADP [cytosol] + H+ [cytosol] + L-methionyl-L-alanine [cytosol] + phosphate [cytosol]. L-methionyl-L-alanine transport via ABC system, encoded by 0000000.0.peg.1194 [g57] or 0000000.0.peg.1905 [g58] or (0000000.0.peg.2076 [g59] and 0000000.0.peg.2077 [g60] and 0000000.0.peg.2078 [g61]) or 0000000.0.peg.309 [g62].
- H+ [cytosol] + Nicotinate [cytosol] <-> H+ [extracellular] + Nicotinate [extracellular]. Nicotinic acid transport by proton symport reversible, no gene assigned.
- H+ [extracellular] + Sodium [cytosol] <-> H+ [cytosol] + Sodium [extracellular]. sodium proton antiporter (H:NA is 1:1), encoded by 0000000.0.peg.2274 [g341] or 0000000.0.peg.2274 [g341].
- Ammonium [extracellular] <-> Ammonium [cytosol]. NH4tb (EC 3.2.1.18), encoded by 0000000.0.peg.499 [g344].
- O2 [extracellular] <-> O2 [cytosol]. o2 transport (diffusion) (EC 3.1.3.5), no gene assigned.
- octadecanoate (n-C18:0) [extracellular] <-> octadecanoate (n-C18:0) [cytosol]. fatty acid transport via diffusion, no gene assigned.
- ATP [cytosol] + H2O [cytosol] + Lead [cytosol] -> ADP [cytosol] + H+ [cytosol] + Lead [extracellular] + phosphate [cytosol]. Lead (Pb+2) ABC transporter, encoded by 0000000.0.peg.1018 [g117] or 0000000.0.peg.1348 [g118] or 0000000.0.peg.1371 [g119] or 0000000.0.peg.1773 [g120].
- H+ [extracellular] + phosphate [extracellular] <-> H+ [cytosol] + phosphate [cytosol]. PIt6b (EC 3.2.1.18), encoded by 0000000.0.peg.1838 [g402] or 0000000.0.peg.2419 [g403].
- Sodium [extracellular] + (R)-Pantothenate [extracellular] -> Sodium [cytosol] + (R)-Pantothenate [cytosol]. Pantothenate sodium symporter, encoded by 0000000.0.peg.716 [g409].
- H+ [cytosol] + Diphosphate [cytosol] -> H+ [extracellular] + Diphosphate [extracellular]. Diphosphate export via proton symport, encoded by 0000000.0.peg.1838 [g402] or 0000000.0.peg.2419 [g403].
- Pyridoxamine [extracellular] <-> Pyridoxamine [cytosol]. pyridoxamine transport via diffusion (EC 4.2.3.12), encoded by 411464.8.peg.2102 [g189].
- Pyridoxine [extracellular] <-> Pyridoxine [cytosol]. pyridoxine transport via diffusion (EC 3.4.2.1), encoded by 411464.8.peg.2102 [g189].
- Pyridoxal [extracellular] <-> Pyridoxal [cytosol]. Pyridoxal transport (EC 3.4.2.1), encoded by 411464.8.peg.2102 [g189].
- H+ [extracellular] + pyruvate [extracellular] <-> H+ [cytosol] + pyruvate [cytosol]. pyruvate reversible transport via proton symport, no gene assigned.
- H+ [extracellular] + Succinate [extracellular] <-> H+ [cytosol] + Succinate [cytosol]. succinate transport via proton symport, encoded by 0000000.0.peg.712 [g208] or 0000000.0.peg.863 [g209].
- H+ [extracellular] + trimethylamine [extracellular] <-> H+ [cytosol] + trimethylamine [cytosol]. Trimethylamine transport via proton symport, reversible, no gene assigned.
- tetradecanoate (n-C14:0) [extracellular] <-> tetradecanoate (n-C14:0) [cytosol]. tetradecanoate (transport), no gene assigned.
- H+ [extracellular] + uracil [extracellular] <-> H+ [cytosol] + uracil [cytosol]. uracil transport in via proton symport reversible, encoded by 0000000.0.peg.725 [g526].
- Urea [extracellular] <-> Urea [cytosol]. Urea transport via facilitate diffusion (EC 2.7.4.14), no gene assigned.
- L-glutamate(1-) [extracellular] + Sodium [extracellular] -> L-glutamate(1-) [cytosol] + Sodium [cytosol]. Major Facilitator(MFS) TCDB:2.A.18.6.3, encoded by 0000000.0.peg.1780 [g246] or 0000000.0.peg.336 [g247].
- ATP [cytosol] + H2O [cytosol] + sulfate [cytosol] -> ADP [cytosol] + H+ [cytosol] + phosphate [cytosol] + sulfate [extracellular]. Active transport (EC 4.1.3.6), encoded by 0000000.0.peg.2413 [g630].
- Chloride [extracellular] <-> Chloride [cytosol]. Major Facilitator(MFS) TCDB:2.A.1.14.6, no gene assigned.

Genes: 0000000.0.peg.1194, 0000000.0.peg.1905, 0000000.0.peg.2076, 0000000.0.peg.2077, 0000000.0.peg.2078, 0000000.0.peg.309, 0000000.0.peg.317, 0000000.0.peg.318, 0000000.0.peg.319, 0000000.0.peg.866, 0000000.0.peg.440, 0000000.0.peg.1507, 0000000.0.peg.1525, 0000000.0.peg.2037, 0000000.0.peg.279, 0000000.0.peg.1018, 0000000.0.peg.1348, 0000000.0.peg.1371, 0000000.0.peg.1773, 0000000.0.peg.1617, 0000000.0.peg.1810, 0000000.0.peg.2186, 0000000.0.peg.230, 0000000.0.peg.2274, 0000000.0.peg.499, 0000000.0.peg.1838, 0000000.0.peg.2419, 0000000.0.peg.716, 411464.8.peg.2102, 0000000.0.peg.712, 0000000.0.peg.863, 0000000.0.peg.725, 0000000.0.peg.1780, 0000000.0.peg.336, 0000000.0.peg.2413